AGORA2 Clostridium sp DL VIII: Ubiquinone and other terpenoid-quinone biosynthesis
Organism: Clostridium sp DL VIII
16 reactions and 8 genes.

- 2-Demethylmenaquinone 8 + S-Adenosyl-L-methionine => S-Adenosyl-L-homocysteine + H+ + Menaquinone 8 in the cytosol. S-adenosylmethione:2-demthylmenaquinone methyltransferase (menaquinone 8), encoded by CDLVIII_RS14830 or CDLVIII_RS19665.
- S-Adenosyl-L-methionine + Demethylphylloquinone <=> S-Adenosyl-L-homocysteine + H+ + phylloquinone in the cytosol. 2-heptaprenyl-1,4-naphthoquinone methyltransferase (EC 2.1.1.163) (EC 2.1.1.-), encoded by CDLVIII_RS14830 or CDLVIII_RS19665.
- chorismate <=> Isochorismate in the cytosol. isochorismate synthase (EC 5.4.99.6), encoded by CDLVIII_RS22125 or CDLVIII_RS22125.
- 2-Oxoglutarate + H+ + Isochorismate => 2-Succinyl-5-enolpyruvyl-6-hydroxy-3-cyclohexene-1-carboxylate + CO2 in the cytosol. 2-succinyl-5-enolpyruvyl-6-hydroxy-3-cyclohexene-1-carboxylic-acid synthase (EC 2.2.1.9), encoded by CDLVIII_RS22120.
- 2-Succinyl-5-enolpyruvyl-6-hydroxy-3-cyclohexene-1-carboxylate => 2-Succinyl-6-hydroxy-2,4-cyclohexadiene-1-carboxylate + Pyruvate in the cytosol. 2-succinyl-6-hydroxy-2,4-cyclohexadiene-1-carboxylate synthase (EC 4.2.99.20), encoded by CDLVIII_RS22115.
- 2-Succinyl-6-hydroxy-2,4-cyclohexadiene-1-carboxylate => H2O + o-Succinylbenzoate in the cytosol. O-succinylbenzoate-CoA synthase (EC 4.2.1.-), encoded by CDLVIII_RS22100.
- ATP + CoA + o-Succinylbenzoate => AMP + Diphosphate + O-Succinylbenzoyl-CoA in the cytosol. o-succinylbenzoate-CoA ligase (EC 6.2.1.26), encoded by CDLVIII_RS22105.
- H+ + O-Succinylbenzoyl-CoA => 1,4-Dihydroxy-2-naphthoyl-CoA + H2O in the cytosol. 1,4-dihydroxy-2-naphthoyl-CoA synthase, encoded by CDLVIII_RS22110.
- O-Succinylbenzoyl-CoA => CoA + 1,4-Dihydroxy-2-naphthoate in the cytosol. naphthoate synthase (EC 4.1.3.36), encoded by CDLVIII_RS22110.
- 1,4-Dihydroxy-2-naphthoate + H+ + all-trans-Octaprenyl diphosphate => 2-Demethylmenaquinol 8 + CO2 + Diphosphate in the cytosol. 1,4-dihydroxy-2-naphthoate octaprenyltransferase (EC 2.5.1.74), no gene assigned.
- 2-Demethylmenaquinol 8 + S-Adenosyl-L-methionine => S-Adenosyl-L-homocysteine + H+ + Menaquinol 8 in the cytosol. S-adenosylmethione:2-demthylmenaquinole methyltransferase (menaquinone 8) (EC 2.1.1.163), no gene assigned.
- 2-Octaprenyl-6-methoxyphenol + 2 ATP + 3 H2O + NAD+ => 2-Octaprenyl-6-methoxy-1,4-benzoquinol + 2 ADP + 3 H+ + NADH + 2 phosphate in the cytosol. 2-octaprenyl-6-methoxyphenol hydroxylase (anaerobic) (EC 1.14.13.-), no gene assigned.
- 2-Octaprenyl-6-methoxy-1,4-benzoquinol + S-Adenosyl-L-methionine => 2-Octaprenyl-3-methyl-6-methoxy- 1,4-benzoquinol + S-Adenosyl-L-homocysteine + H+ in the cytosol. 2-Octaprenyl-6-methoxy-benzoquinol methylase (EC 2.1.1.201), no gene assigned.
- 2-Octaprenyl-3-methyl-6-methoxy- 1,4-benzoquinol + 2 ATP + 3 H2O + NAD+ => 2-Octaprenyl-3-methyl-5-hydroxy-6-methoxy-1,4-benzoquinol + 2 ADP + 3 H+ + NADH + 2 phosphate in the cytosol. 2-Octaprenyl-3-methyl-6-methoxy-1,4-benzoquinol hydroxylase (anaerobic) (EC 1.14.13.-), no gene assigned.
- 2-Octaprenyl-3-methyl-5-hydroxy-6-methoxy-1,4-benzoquinol + S-Adenosyl-L-methionine => S-Adenosyl-L-homocysteine + H+ + Ubiquinol-8 in the cytosol. 3-Dimethylubiquinonol 3-methyltransferase (EC 2.1.1.64), no gene assigned.
- 2-Octaprenylphenol + 2 ATP + 3 H2O + NAD+ => 2-Octaprenyl-6-hydroxyphenol + 2 ADP + 3 H+ + NADH + 2 phosphate in the cytosol. 2-Octaprenylphenol hydroxylase (anaerobic), no gene assigned.

Genes: CDLVIII_RS14830, CDLVIII_RS19665, CDLVIII_RS22110, CDLVIII_RS22125, CDLVIII_RS22120, CDLVIII_RS22115, CDLVIII_RS22105, CDLVIII_RS22100